Alanine, aspartate and glutamate metabolism in Haemophilus pittmaniae (metagenomic species pangenome msp_1476)
Subsystem of Gut microbiome atlas model msp_1476, a genome-scale metabolic model of Haemophilus pittmaniae (metagenomic species pangenome msp_1476). It holds 12 reactions.
The model file names no subsystems; reactions are grouped by the subsystem or pathway that their identifiers have in BiGG, VMH, KEGG or MetaCyc, so a group may be only a fragment of its pathway.

- NADPH + NH3 + 2-Oxoglutarate + H+ -> H2O + NADP + L-Glutamate in the cytosol. L-Glutamate:NADP+ oxidoreductase (deaminating) (EC 1.4.1.3, 1.4.1.4), no gene assigned.
- ATP + NH3 + L-Glutamate -> ADP + Phosphate + L-Glutamine + H+ in the cytosol. L-Glutamate:ammonia ligase (ADP-forming) (EC 6.3.1.2), no gene assigned.
- H2O + L-Glutamine -> NH3 + L-Glutamate in the cytosol. L-Glutamine amidohydrolase (EC 3.5.1.2, 3.5.1.38, 6.3.5.5), no gene assigned.
- 2-Oxoglutarate + L-Alanine <-> Pyruvate + L-Glutamate in the cytosol. L-Alanine:2-oxoglutarate aminotransferase (EC 2.6.1.2), no gene assigned.
- 2-Oxoglutarate + L-Aspartate <-> L-Glutamate + Oxaloacetate in the cytosol. L-Aspartate:2-oxoglutarate aminotransferase (EC 2.6.1.1), no gene assigned.
- NADH + L-Glutamate + H+ -> 2 H2O + NAD + 1-Pyrroline-5-carboxylate in the cytosol. L-1-Pyrroline-5-carboxylate:NAD+ oxidoreductase (EC 1.5.1.12), no gene assigned.
- NADPH + L-Glutamate + H+ -> 2 H2O + NADP + 1-Pyrroline-5-carboxylate in the cytosol. L-1-Pyrroline-5-carboxylate:NAD+ oxidoreductase (EC 1.5.1.12), no gene assigned.
- L-Glutamine + D-fructose-6-phosphate -> L-Glutamate + D-Glucosamine phosphate in the cytosol. L-Glutamine:D-fructose-6-phosphate aminotransferase (hexose (EC 2.6.1.16), no gene assigned.
- H2O + L-Asparagine -> NH3 + L-Aspartate in the cytosol. L-Asparagine amidohydrolase (EC 3.5.1.1, 3.5.1.38), no gene assigned.
- L-Aspartate -> NH3 + Fumarate in the cytosol. L-Aspartate ammonia-lyase (EC 3.5.1.38, 4.3.1.1), no gene assigned.
- ATP + L-Aspartate + Citrulline <-> PPi + AMP + L-Argininosuccinate in the cytosol. L-Citrulline:L-aspartate ligase (AMP-forming) (EC 6.3.4.5), no gene assigned.
- L-Argininosuccinate -> L-Arginine + Fumarate in the cytosol. N-(L-Argininosuccinate) arginie-lyase (EC 4.3.2.1), no gene assigned.